Path2Models BMID000000141285: Aminobenzoate degradation
Organism: Escherichia coli O9:H4 (strain HS)
9 reactions and 14 genes.
The model assigns no subsystems; reactions are grouped by the KEGG pathway of their KEGG reaction, so a group may be only a fragment of its pathway. Arrows are two-way because the pipeline did not curate directions.

1. (S)-3-Hydroxybutanoyl-CoA hydro-lyase, EC 4.2.1.-, 4.2.1.116, 4.2.1.17, 4.2.1.55
   H2O + crotonoyl-CoA(4-) <=> (S)-3-hydroxybutanoyl-CoA(4-)  (intracellular)
   Genes: EcHS_A1480 or EcHS_A2492 or EcHS_A4069 or MetaCyc_GHHI_1467_MONOMER or MetaCyc_GHHI_1473_MONOMER or MetaCyc_GHHI_4444_MONOMER

2. 4-Nitrophenyl phosphate phosphohydrolase, EC 3.1.3.1, 3.1.3.2, 3.1.3.41
   H2O + 4-nitrophenyl phosphate <=> H(+) + 4-nitrophenolate + phosphate  (intracellular)
   Genes: EcHS_A0451 or EcHS_A1089

3. R05548, EC 3.1.8.1
   H2O + paraoxon <=> 2 H(+) + diethylphosphate + 4-nitrophenolate  (intracellular)
   Genes: MetaCyc_GHHI_2108_MONOMER

4. R05486
   H2O + diethylthiophosphate <=> H(+) + diethylphosphate + hydrogen sulfide  (intracellular)

5. R05421, EC 3.1.8.1
   H2O + parathion <=> 2 H(+) + diethylthiophosphate + 4-nitrophenolate  (intracellular)
   Genes: MetaCyc_GHHI_2108_MONOMER

6. Anthranilate,NADH:oxygen oxidoreductase (1,2-hydroxylating, deaminating, decarboxylating), EC 1.14.12.1
   3 H(+) + NADH(2-) + anthranilate + dioxygen <=> CO(2) + NH4(+) + catechol + NAD(+)  (intracellular)
   Genes: EcHS_A2692 or EcHS_A2694

7. Anthranilate,NADPH:oxygen oxidoreductase (1,2-hydroxylating, deaminating, decarboxylating), EC 1.14.12.1
   3 H(+) + anthranilate + dioxygen + NADPH <=> CO(2) + NH4(+) + catechol + NADP(+)  (intracellular)
   Genes: EcHS_A2692 or EcHS_A2694

8. 3-hydroxy-5-oxohexanoyl-CoA:acetate CoA-transferase, EC 2.8.3.-, 2.8.3.8
   acetate + 3-hydroxy-5- oxohexanoyl-CoA <=> acetyl-CoA(4-) + 3-hydroxy-5-oxohexanoate  (intracellular)
   Genes: EcHS_A2362 or EcHS_A2363

9. R05420, EC 3.1.1.-, 3.1.1.92
   H2O + 4-sulfomuconolactone <=> H(+) + maleylacetate + HSO(3)(-)  (intracellular)
   Genes: EcHS_A0553

Genes: EcHS_A1480, EcHS_A2492, EcHS_A4069, MetaCyc_GHHI_1467_MONOMER, MetaCyc_GHHI_1473_MONOMER, MetaCyc_GHHI_4444_MONOMER, EcHS_A0451, EcHS_A1089, EcHS_A2692, EcHS_A2694, EcHS_A2362, EcHS_A2363, EcHS_A0553, MetaCyc_GHHI_2108_MONOMER